Peptidoglycan biosynthesis in an organism or community that the file does not name
Subsystem of Eubacterium_SEED_model (itsamit/BovineGut), a genome-scale metabolic model of an organism or community that the file does not name. It holds 7 reactions and 5 genes.
The model file names no subsystems; reactions are grouped by the subsystem or pathway that their identifiers have in BiGG, VMH, KEGG or MetaCyc, so a group may be only a fragment of its pathway.

- ATP + L-Lysine + UDP-N-acetylmuramoyl-L-alanyl-D-glutamate ⇌ ADP + Phosphate + H+ + UDP-N-acetylmuramoyl-L-alanyl-D-glutamyl-L-lysine in the cytosol_0. UDP N acetylmuramoyl L alanyl D glutamate L lysine gamma ligase ADP forming (EC 6.3.2.7), encoded by fig|6666666.1032887.peg.44.
- H2O + Bactoprenyl diphosphate → Phosphate + 2 H+ + Undecaprenylphosphate in the cytosol_0. Undecaprenyl-diphosphate phosphohydrolase (EC 3.6.1.27), encoded by fig|6666666.1032887.peg.4032.
- Undecaprenylphosphate + UDPMurAc(oyl-L-Ala-D-gamma-Glu-L-Lys-D-Ala-D-Ala) ⇌ UMP + MurAc(oyl-L-Ala-D-gamma-Glu-L-Lys-D-Ala-D-Ala)-diphospho- undecaprenol in the cytosol_0. UDPMurAcoyl L Ala D gamma Glu L Lys D Ala D Ala undecaprenyl phosphate phospho N acetylmuramoyl pentapeptide transferase (EC 2.7.8.13), encoded by fig|6666666.1032887.peg.635.
- Undecaprenylphosphate + UDP-N-acetylmuramoyl-L-alanyl-D-glutamyl-6-carboxy-L-lysyl-D-alanyl- D-alanine ⇌ UMP + Undecaprenyl-diphospho-N-acetylmuramoyl-L-alanyl-D-glutamyl-meso-2-6-diaminopimeloyl-D-alanyl-D-alanine in the cytosol_0. UDP N acetylmuramoyl L alanyl gamma D glutamyl meso 2 6 diaminopimeloyl D alanyl D alanine undecaprenyl phosphate phospho N acetylmuramoyl pentapeptide transferase (EC 2.7.8.13), encoded by fig|6666666.1032887.peg.635.
- UDP-N-acetylglucosamine + Undecaprenyl-diphospho-N-acetylmuramoyl-L-alanyl-D-glutamyl-meso-2-6-diaminopimeloyl-D-alanyl-D-alanine ⇌ UDP + Undecaprenyl-diphospho-N-acetylmuramoyl--N-acetylglucosamine-L-ala-D-glu-meso-2-6-diaminopimeloyl-D-ala-D-ala in the cytosol_0. UDP N acetyl D glucosamine undecaprenyl diphospho N acetylmuramoyl L alanyl gamma D glutamyl meso 2 6 diaminopimeloyl D alanyl D alanine 4 beta N acetylglucosaminlytransferase (EC 2.4.1.227), encoded by fig|6666666.1032887.peg.2563.
- UDP-N-acetylglucosamine + MurAc(oyl-L-Ala-D-gamma-Glu-L-Lys-D-Ala-D-Ala)-diphospho- undecaprenol ⇌ UDP + Undecaprenyl-diphospho-N-acetylmuramoyl-(N-acetylglucosamine)-L-alanyl-gamma-D-glutamyl-L-lysyl-D-alanyl-D-alanine in the cytosol_0. UDP N acetyl D glucosamine N acetyl alpha D muramyloyl L Ala gamma D Glu L Lys D Ala D Ala diphosphoundecaprenol 4 beta N acetylglucosaminlytransferase (EC 2.4.1.227), encoded by fig|6666666.1032887.peg.2563.
- ATP + NH3 + Undecaprenyl-diphospho-N-acetylmuramoyl-(N-acetylglucosamine)-L-alanyl-gamma-D-glutamyl-L-lysyl-D-alanyl-D-alanine → ADP + Phosphate + H+ + Undecaprenyl-diphospho-N-acetylmuramoyl-(N-acetylglucosamine)-L-alanyl-D-isoglutaminyl-L-lysyl-D-alanyl-D-alanine in the cytosol_0. Undecaprenyl diphospho N acetylmuramoyl N acetylglucosamine L alanyl gamma D glutamyl L lysyl D alanyl D alanine ammonia ligase ADP forming (EC 6.3.5.-), encoded by fig|6666666.1032887.peg.3149.

Genes: fig|6666666.1032887.peg.2563, fig|6666666.1032887.peg.635, fig|6666666.1032887.peg.44, fig|6666666.1032887.peg.3149, fig|6666666.1032887.peg.4032